Pathway: Chloroalkane and chloroalkene degradation - Yersinia pseudotuberculosis PB1/+ (serotype 1B)
KEGG pathway ypb00625
Organism: Yersinia pseudotuberculosis PB1/+ (serotype 1B) (Prokaryotes > Bacteria > Enterobacteria > Yersinia)
Projected from a reference pathway through KEGG orthologs, so not all of it need apply to this organism.
Class: Metabolism > Xenobiotics biodegradation and metabolism

Reactions
* trans-3-Chloro-2-propene-1-ol => trans-3-Chloroallyl aldehyde. trans-3-Chloro-2-propene-1-ol + NAD+ <=> trans-3-Chloroallyl aldehyde + NADH + H+ (R05233, EC 1.1.1.1). Catalysed by S-(hydroxymethyl)glutathione dehydrogenase / alcohol dehydrogenase: YPTS_1627; acetaldehyde dehydrogenase / alcohol dehydrogenase: YPTS_2171; alcohol dehydrogenase: YPTS_0405.
* cis-3-Chloro-2-propene-1-ol => cis-3-Chloroallyl aldehyde. cis-3-Chloro-2-propene-1-ol + NAD+ <=> cis-3-Chloroallyl aldehyde + NADH + H+ (R05234, EC 1.1.1.1). Catalysed by S-(hydroxymethyl)glutathione dehydrogenase / alcohol dehydrogenase: YPTS_1627; acetaldehyde dehydrogenase / alcohol dehydrogenase: YPTS_2171; alcohol dehydrogenase: YPTS_0405.
